SRR9220335.asm1 (Gibbons-Lab/2021_microbiome_course_data): genome-scale metabolic model of an organism or community that the file does not name
File SRR9220335.asm1.xml.gz in the GitHub repository Gibbons-Lab/2021_microbiome_course_data.
Description: This model was built with CarveMe version 1.5.1

The model has 3989 reactions, 2180 metabolites and 1618 genes. Metabolites by compartment: cytosol 1256, periplasm 470, extracellular space 454.
The model file names no subsystems; reactions are grouped by the subsystem or pathway that their identifiers have in BiGG, VMH, KEGG or MetaCyc, so a group may be only a fragment of its pathway.

Subsystems (reactions, genes):
- Exchange and demand reactions: 450, 0
- Transport, Inner Membrane: 407, 340
- Transport, Outer Membrane Porin: 282, 14
- Transport: 227, 256
- Alternate Carbon Metabolism: 210, 248
- Glycerophospholipid metabolism: 162, 29
- Cofactor and Prosthetic Group Biosynthesis: 160, 185
- Nucleotide Salvage Pathway: 150, 125
- Fatty Acid Metabolism: 141, 17
- Inorganic Ion Transport and Metabolism: 106, 115
- PHAs Metabolism: 92, 3
- Transport, Outer Membrane: 90, 27
- Transport, extracellular: 66, 80
- Oxidative Phosphorylation: 60, 120
- Arginine and proline metabolism: 59, 57
- Membrane Lipid Metabolism: 57, 23
- Reactions with no subsystem: 56, 49
- Cell Envelope Biosynthesis: 53, 39
- Nucleotide Metabolism: 47, 19
- Amino Acid Metabolism: 44, 20
- Murein Recycling: 38, 46
- Glycolysis / Gluconeogenesis: 32, 62
- Methionine Metabolism: 32, 30
- Purine and Pyrimidine Biosynthesis: 31, 35
- Nitrogen metabolism: 26, 35
- Tyrosine, Tryptophan, and Phenylalanine Metabolism: 26, 38
- Transport, ABC system: 25, 32
- Valine, leucine, and isoleucine metabolism: 23, 31
- Cofactor and Prosthetic Group Metabolism: 22, 28
- Cysteine Metabolism: 20, 39
- Pyruvate metabolism: 20, 47
- Alternate Carbon and Nitrogen source, Amines and Polyamines Metabolism: 20, 13
- Histidine metabolism: 19, 18
- Citric Acid Cycle: 19, 41
- Transport, solvent extrusion: 19, 10
- Amino acids and related molecules: 18, 18
- Threonine and Lysine Metabolism: 18, 31
- Glycine and Serine Metabolism: 17, 29
- Folate Metabolism: 17, 22
- Carbohydrates and related molecules: 17, 15
- Murein Biosynthesis: 16, 20
- Starch and sucrose metabolism: 15, 15
- Pentose phosphate pathway: 15, 27
- Alternate Carbon and Nitrogen source, Dipeptide Metabolism: 14, 2
- Butanoate metabolism: 14, 23
- Lysine metabolism: 13, 13
- ATP-driven transport: 13, 17
- Valine, leucine and isoleucine degradation: 12, 16
- Carbohydrate Metabolism: 11, 8
- Energy Production and Conversion: 11, 9
- Purine metabolism: 11, 10
- Xenobiotic tolerance: 11, 6
- Aromatic Compounds Degradation, Toluene Pathway: 10, 1
- Alanine and Aspartate Metabolism: 10, 20
- Pyrimidine metabolism: 10, 8
- Alternate Carbon and Nitrogen source, D Amino acids Metabolism: 9, 2
- 4 hydroxyphenylacetate catabolism: 9, 6
- Glutamate metabolism: 9, 21
- Fructose and mannose metabolism: 8, 15
- Methylglyoxal Metabolism: 8, 18
- Lipid Metabolism: 8, 7
- Phenylalanine, tyrosine and tryptophan biosynthesis: 8, 8
- Glycine, serine and threonine metabolism: 8, 14
- Aromatic Compound degradation: 8, 7
- Phosphate and sulfur: 8, 3
- Anaplerotic Reactions: 8, 11
- Metabolite Repair: 8, 2
- Central Metabolism: 7, 12
- Glyoxylate Metabolism: 7, 11
- Lysine biosynthesis: 7, 5
- Lipids: 7, 12
- Fatty Acid Degradation: 7, 10
- Vitamins and Cofactor Biosynthesis: 7, 6
- Nucleotides: 7, 7
- Secondary transporters: 7, 10
- Energy Metabolism: 7, 15
- Fatty acid activation: 7, 7
- Iron uptake and metabolism: 7, 9
- Propanoate metabolism: 6, 4
- Heavy Metal Tolerance: 6, 3
- Terpenoid backbone biosynthesis: 6, 4
- NAD Metabolism: 6, 7
- Polyprenyl Metabolism: 6, 4
- Nucleotides and nucleic acids: 5, 5
- Redox Metabolism: 5, 9
- PEP-dependent transporter: 5, 15
- Membrane bioenergetics: 5, 16
- Glyoxylate and dicarboxylate metabolism: 5, 12
- Folate biosynthesis: 5, 6
- Glycolysis: 4, 3
- Aromatic Acid Breakdown: 4, 7
- Selenoamino acid metabolism: 4, 6
- TCA cycle: 4, 7
- Sulfur metabolism: 4, 5
- Galactose metabolism: 4, 3
- Pyrimidine catabolism: 4, 3
- Fatty acid synthesis: 4, 7
- Xylan Metabolism: 4, 1
- penicillin breakdown: 3, 4
- Riboflavin metabolism: 3, 7
- Phosphonate and phosphinate metabolism: 3, 1
- Purine metabolism (De novo): 3, 4
- Glycerolipid metabolism: 3, 11
- Tryptophan metabolism: 3, 9
- Vitamin B12 and protoheme metabolism: 3, 2
- Nicotinate and nicotinamide metabolism: 3, 2
- Cell Envelope Biosynthesis, Cellulose Metabolism: 3, 5
- Lysine degradation: 3, 4
- One carbon pool by folate: 3, 5
- Oxidoreduction of electron transfer metabolites: 3, 5
- Alternate Carbon source: 3, 5
- Glutathione metabolism: 3, 4
- Respiratory chain: 3, 11
- Inorganic polyphosphates metabolism: 3, 2
- Channel-type facilitator: 3, 10
- Cell Wall/Membrane/Envelope Metabolism: 3, 3
- Alternate Carbon: 2, 2
- Pantothenate and CoA biosynthesis: 2, 2
- Ubiquinone and other terpenoid-quinone biosynthesis: 2, 2
- Thiamine metabolism: 2, 2
- Coenzymes and prosthetic groups: 2, 2
- Stickland Reaction: 2, 2
- beta-Alanine metabolism: 2, 2
- Alternate Carbon and Nitrogen source, Ectoine Metabolism: 2, 2
- ROS Detoxification: 2, 4
- Glycerolipid Synthesis: 2, 2
- Other Amino Acid Metabolism: 2, 3
- Sulfite metabolism: 2, 4
- Alternate Carbon, Ascorbate and Aldarate Metabolism: 2, 1
- Putative Transporters: 2, 2
- Glucan Metabolism: 2, 1
- Tyrosine metabolism: 2, 2
- Transport of unknown mechanism: 2, 1
- Mannitol Metabolism: 2, 1
- Nitrite metabolism: 2, 2
- Biomass and maintenance functions: 2, 2
- Gluconeogenesis: 2, 4
- Phenylalanine metabolism: 2, 1
- Vitamin B6 metabolism: 2, 3
- Aminosugar metabolism: 2, 3
- Alanine, aspartate and glutamate metabolism: 1, 1
- Aromatic Compounds Degradation, B Ketoadipate pathway: 1, 2
- Benzoate degradation: 1, 2
- Urea cycle and metabolism of amino groups: 1, 2
- Cofactor and Prosthetic Group Biosynthesis, Thiamine Metabolism: 1, 0
- PHB byosynthesis: 1, 1
- Aminosugars metabolism: 1, 1
- Amino acid metabolism: Valine, Leucine and Isoleucine biosynthesis: 1, 3
- Alternate Carbon, Butanediol Metabolism: 1, 2
- Vitamins & Cofactor Biosynthesis: 1, 0
- IMP Biosynthesis: 1, 2
- Ubiquinone Biosynthesis: 1, 1
- Cofactor and Prosthetic Group Biosynthesis, Pantothenate and CoA Biosynthesis: 1, 1
- Urea cycle/amino group metabolism: 1, 1
- ARG transport: 1, 1
- Alternate Carbon and Nitrogen source, Nucleotide Metabolism: 1, 0
- Carbon metabolism: 1, 2
- UTP/CTP de novo Synthesis: 1, 1
- Methionine Salvage: 1, 0
- Methane metabolism: 1, 12
- Photosynthesis: 1, 2
- Cholesterol metabolism: 1, 3
- Calvin cycle/Pentose phosphate pathway: 1, 1
- Hydrogen production: 1, 2
- Phenylacetyl-CoA pathway: 1, 1
- Teichoic acid biosynthesis: 1, 1
- Citrate cycle (TCA cycle): 1, 1
- Fatty acid elongation: 1, 8
- L-alpha-aminoadipic acid (L-AAA) biosynthesis: 1, 0
- Laminarine Metabolism: 1, 1
- Cofactor and Prosthetic Group Biosynthesis, Terpenoid backbone biosynthesis: 1, 1
- Inositol phosphate metabolism: 1, 1
- 1 2 Propanediol Catabolism: 1, 2
- Inositol Metabolism: 1, 1
- Cofactor biosynthesis: Folate biosynthesis: 1, 1
- Other: 1, 0
- NO3 transport: 1, 2
- Porphyrin and chlorophyll metabolism: 1, 1
- Aromatic Compounds Degradation, Phenylacetyl CoA Catabolom: 1, 0
- Pyruvate metabolism/TCA Reactions: 1, 1
- Glyoxylate Biosynthesis: 1, 0
- Aromatic Compounds Degradation, Homogentisate pathway: 1, 0
- Phosphonate and phosphate metabolism: 1, 2
- CoA Biosynthesis: 1, 1
- Translation: 1, 2
- Raffinose Metabolism: 1, 1
- siderophore biosynthesis: 1, 1
- superoxide radicals degradation: 1, 1
- FUM transport: 1, 1
- Sulfur Cysteine and methionine metabolism: 1, 1
- UREA CYCLE: 1, 1

Biomass reaction Biomass reaction: 0.000223 10-Formyltetrahydrofolate + 0.513689 L-Alanine + 0.000223 S-Adenosyl-L-methionine + 0.295792 L-Arginine + 0.241055 L-Asparagine + 0.241055 L-Aspartate + 54.1248 ATP + 0.005205 Calcium + 0.005205 Chloride + 0.000576 Coenzyme A + 0.0001 Co2+ + 0.133508 CTP + 0.000709 Copper + 0.09158 L-Cysteine + 0.026166 DATP + 0.027017 DCTP + 0.027017 DGTP + 0.026166 DTTP + 0.000223 Flavin adenine dinucleotide oxidized + 0.006715 Fe2+ + 0.007808 Iron (Fe3+) + 0.26316 L-Glutamine + 0.26316 L-Glutamate + 0.612638 Glycine + 0.215096 GTP + 48.6015 H2O + 0.094738 L-Histidine + 0.290529 L-Isoleucine + 0.195193 Potassium + 0.450531 L-Leucine + 0.343161 L-Lysine + 0.153686 L-Methionine + 0.008675 Magnesium + 0.000223 5,10-Methylenetetrahydrofolate + 0.000691 Manganese + 0.0001 Menaquinol 8 + 0.001831 Nicotinamide adenine dinucleotide + 0.000447 Nicotinamide adenine dinucleotide phosphate + 0.185265 L-Phenylalanine + 0.221055 L-Proline + 0.000223 Pyridoxal 5'-phosphate + 0.000223 Riboflavin C17H20N4O6 + 0.215792 L-Serine + 0.004338 Sulfate + 0.000223 5,6,7,8-Tetrahydrofolate + 0.000223 Thiamine diphosphate + 0.253687 L-Threonine + 0.056843 L-Tryptophan + 0.137896 L-Tyrosine + 0.1 Undecaprenyl-diphospho-N-acetylmuramoyl-(N-acetylglucosamine)-L-ala-D-glu-meso-2,6-diaminopimeloyl-D-ala-D-ala + 0.144104 UTP + 0.423162 L-Valine + 0.000341 Zinc => 53.95 ADP + 53.95 H+ + 53.9457 Phosphate + 0.773903 Diphosphate